One subsystem of Model Exported from COBRA Toolbox (hzauzqy/Exogenous-Nutrients), a genome-scale metabolic model of Pseudomonas aeruginosa PAO1: 6 reactions and 6 genes.
The model file names no subsystems; reactions are grouped by the subsystem or pathway that their identifiers have in BiGG, VMH, KEGG or MetaCyc, so a group may be only a fragment of its pathway.

reaction | equation | compartment | EC | gene rule | PMID
ATP:thiamine phosphotransferase | ATP + Thiamin <-> ADP + Thiamine phosphate | cytosol | 2.7.1.89 | rbsK [PA1950] | -
2-Methyl-4-amino-5-hydroxymethylpyrimidine-diphosphate:4-methyl-5- | H+ + 4-Methyl-5--2-phosphoethyl-thiazole + 4-Amino-2-methyl-5-diphosphomethylpyrimidine <-> PPi + Thiamine phosphate | cytosol | 2.5.1.3 | PA4400 or thiE [PA3976] | -
ATP:thiamin-phosphate phosphotransferase | ATP + Thiamine phosphate <-> ADP + TPP | cytosol | 2.7.4.16 | thiL [PA4051] | -
ATP:4-amino-5-hydroxymethyl-2-methylpyrimidine 5-phosphotransferase | ATP + Toxopyrimidine <-> ADP + 4-Amino-5-phosphomethyl-2-methylpyrimidine | cytosol | 2.7.1.49 | thiD [PA3975] | -
ATP:4-amino-2-methyl-5-phosphomethylpyrimidine phosphotransferase | ATP + 4-Amino-5-phosphomethyl-2-methylpyrimidine <-> ADP + 4-Amino-2-methyl-5-diphosphomethylpyrimidine | cytosol | 2.7.4.7 | thiD [PA3975] | -
1-Deoxy-D-xylulose-5-phosphate pyruvate-lyase (carboxylating) | Pyruvate + H+ + Glyceraldehyde3-phosphate -> CO2 + 1-deoxy-D-xylulose5-phosphate | cytosol | 2.2.1.7 | dxs [PA4044] | -

Genes: PA4400, thiE, rbsK, thiD, dxs, thiL

Subsystem: Thiamine metabolism